One subsystem of KEGG-1 (Salb-GEM), a genome-scale metabolic model of Streptomyces albus J1074: 34 reactions and 30 genes.

- 2-Oxoglutarate + L-Ornithine ⇌ L-Glutamate + L-Glutamate 5-semialdehyde in the system. L-Ornithine:2-oxo-acid aminotransferase (EC 2.6.1.13), encoded by WP_003948468.1. Included by getKEGGModelFromOrganism (using HMMs)
- ATP + L-Glutamate ⇌ ADP + L-Glutamyl 5-phosphate in the system. ATP:L-glutamate 5-phosphotransferase (EC 2.7.2.11), encoded by WP_030309815.1. Included by getKEGGModelFromOrganism (using HMMs)
- NADP+ + Orthophosphate + L-Glutamate 5-semialdehyde ⇌ NADPH + H+ + L-Glutamyl 5-phosphate in the system. L-glutamate-5-semialdehyde:NADP+ 5-oxidoreductase (phosphorylating) (EC 1.2.1.41), encoded by WP_003948021.1. Included by getKEGGModelFromOrganism (using HMMs)
- H2O + NAD+ + L-Glutamate 5-semialdehyde ⇌ NADH + L-Glutamate + H+ in the system. L-glutamate gamma-semialdehyde:NAD+ oxidoreductase (EC 1.2.1.88), encoded by WP_003951038.1. Included by getKEGGModelFromOrganism (using HMMs)
- 2 H2O + NAD+ + (S)-1-Pyrroline-5-carboxylate ⇌ NADH + L-Glutamate + H+ in the system. (S)-1-pyrroline-5-carboxylate:NAD+ oxidoreductase (EC 1.2.1.88), encoded by WP_003951038.1. Included by getKEGGModelFromOrganism (using HMMs)
- 2 H2O + NADP+ + (S)-1-Pyrroline-5-carboxylate ⇌ NADPH + L-Glutamate + H+ in the system. (S)-1-pyrroline-5-carboxylate:NADP+ oxidoreductase (EC 1.2.1.88), encoded by WP_003951038.1. Included by getKEGGModelFromOrganism (using HMMs)
- 2-Oxoglutarate + Putrescine ⇌ L-Glutamate + 4-Aminobutyraldehyde in the system. putrescine:2-oxoglutarate aminotransferase (EC 2.6.1.29, 2.6.1.82), encoded by WP_003952090.1. Included by getKEGGModelFromOrganism (using HMMs)
- 2-Oxoglutarate + L-erythro-4-Hydroxyglutamate ⇌ L-Glutamate + (4R)-4-Hydroxy-2-oxoglutarate in the system. L-erythro-4-hydroxyglutamate:2-oxoglutarate aminotransferase (EC 2.6.1.1, 2.6.1.23), encoded by WP_003948665.1. Included by getKEGGModelFromOrganism (using HMMs)
- H2O + Oxygen + Putrescine ⇌ Ammonia + Hydrogen peroxide + 4-Aminobutyraldehyde in the system. Putrescine:oxygen oxidoreductase (deaminating) (EC 1.4.3.10, 1.4.3.22), encoded by WP_003946898.1. Included by getKEGGModelFromOrganism (using HMMs)
- H2O + NADP+ + 4-Aminobutyraldehyde ⇌ NADPH + H+ + 4-Aminobutanoate in the system. 4-Aminobutyraldehyde:NAD+ oxidoreductase (EC 1.2.1.3), encoded by WP_003948365.1 or WP_003951158.1 or WP_008410488.1 or WP_003951987.1 or WP_003948551.1 or WP_003951171.1. Included by getKEGGModelFromOrganism (using HMMs)
- H2O + 4-Guanidinobutanoate ⇌ Urea + 4-Aminobutanoate in the system. 4-Guanidinobutanoate amidinohydrolase (EC 3.5.3.7), encoded by WP_003948152.1. Included by getKEGGModelFromOrganism (using HMMs)
- H2O + Agmatine ⇌ Urea + Putrescine in the system. Agmatine amidinohydrolase (EC 3.5.3.11), encoded by WP_003948152.1. Included by getKEGGModelFromOrganism (using HMMs)
- H2O + N-Carbamoylputrescine ⇌ CO2 + Ammonia + Putrescine in the system. N-Carbamoylputrescine amidohydrolase (EC 3.5.1.53), encoded by WP_003951862.1. Included by getKEGGModelFromOrganism (using HMMs)
- Pyruvate + Putrescine ⇌ L-Alanine + 4-Aminobutyraldehyde in the system. putrescine:pyruvate aminotransferase (EC 2.6.1.113), encoded by WP_003951150.1. Included by getKEGGModelFromOrganism (using HMMs)
- H2O + NAD+ + 4-Aminobutyraldehyde ⇌ NADH + H+ + 4-Aminobutanoate in the system. 4-aminobutanal:NAD+ 1-oxidoreductase; (EC 1.2.1.3, 1.2.1.19, 1.2.1.-), encoded by WP_003948365.1 or WP_003951158.1 or WP_008409424.1 or WP_008410488.1 or WP_003951987.1 or WP_003948551.1 or WP_003951171.1. Included by getKEGGModelFromOrganism (using HMMs)
- NAD+ + L-Proline ⇌ NADH + H+ + (S)-1-Pyrroline-5-carboxylate in the system. L-Proline:NAD+ 5-oxidoreductase (EC 1.5.1.2), encoded by WP_003948858.1. Included by getKEGGModelFromOrganism (using HMMs)
- NADP+ + L-Proline ⇌ NADPH + H+ + (S)-1-Pyrroline-5-carboxylate in the system. L-Proline:NADP+ 5-oxidoreductase (EC 1.5.1.2), encoded by WP_003948858.1. Included by getKEGGModelFromOrganism (using HMMs)
- H2O + Agmatine ⇌ Ammonia + N-Carbamoylputrescine in the system. Agmatine iminohydrolase (EC 3.5.3.12), encoded by WP_015507052.1. Included by getKEGGModelFromOrganism (using HMMs)
- Oxygen + D-Proline → Hydrogen peroxide + 1-Pyrroline-2-carboxylate in the system. D-Proline:oxygen oxidoreductase (EC 1.4.3.3), encoded by WP_003952058.1. Included by getKEGGModelFromOrganism (using HMMs)
- H2O + Creatinine ⇌ Ammonia + N-Methylhydantoin in the system. Creatinine iminohydrolase (EC 3.5.4.21), encoded by WP_008408116.1 or WP_008416425.1. Included by getKEGGModelFromOrganism (using HMMs)
- 5-Guanidino-2-oxopentanoate ⇌ CO2 + 4-Guanidinobutanal in the system. 2-oxo-5-Guanidinopentanoate carboxy-lyase (EC 4.1.1.75), encoded by WP_003948151.1 or WP_003951994.1. Included by getKEGGModelFromOrganism (using HMMs)
- H2O + NAD+ + 4-Guanidinobutanal ⇌ NADH + H+ + 4-Guanidinobutanoate in the system. 4-Guanidinobutanal:NAD+ 1-oxidoreductase (EC 1.2.1.54), encoded by WP_003948365.1. Included by getKEGGModelFromOrganism (using HMMs)
- H2O + 4-Guanidinobutanamide → Ammonia + 4-Guanidinobutanoate in the system. 4-Guanidinobutanamide amidohydrolase (EC 3.5.1.4), encoded by WP_015507248.1 or WP_003946899.1 or WP_003951485.1. Included by getKEGGModelFromOrganism (using HMMs)
- NAD+ + Hydroxyproline ⇌ NADH + H+ + L-1-Pyrroline-3-hydroxy-5-carboxylate in the system. trans-4-Hydroxy-L-proline:NAD+ 5-oxidoreductase (EC 1.5.1.2), encoded by WP_003948858.1. Included by getKEGGModelFromOrganism (using HMMs)
- NADP+ + Hydroxyproline ⇌ NADPH + H+ + L-1-Pyrroline-3-hydroxy-5-carboxylate in the system. trans-4-Hydroxy-L-proline:NADP+ 5-oxidoreductase (EC 1.5.1.2), encoded by WP_003948858.1. Included by getKEGGModelFromOrganism (using HMMs)
- 2 H2O + NAD+ + L-1-Pyrroline-3-hydroxy-5-carboxylate ⇌ NADH + H+ + L-erythro-4-Hydroxyglutamate in the system. L-1-pyrroline-3-hydroxy-5-carboxylate:NAD+ oxidoreductase (EC 1.2.1.88), encoded by WP_003951038.1. Included by getKEGGModelFromOrganism (using HMMs)
- 2 H2O + NADP+ + L-1-Pyrroline-3-hydroxy-5-carboxylate ⇌ NADPH + H+ + L-erythro-4-Hydroxyglutamate in the system. L-1-pyrroline-3-hydroxy-5-carboxylate:NADP+ oxidoreductase (EC 1.2.1.88), encoded by WP_003951038.1. Included by getKEGGModelFromOrganism (using HMMs)
- H2O + Oxygen + N-Acetylputrescine ⇌ Ammonia + Hydrogen peroxide + N4-Acetylaminobutanal in the system. N-Acetylputrescine:oxygen oxidoreductase(deaminating)(flavin-containing) (EC 1.4.3.4), encoded by WP_003946898.1. Included by getKEGGModelFromOrganism (using HMMs)
- H2O + NAD+ + N4-Acetylaminobutanal ⇌ NADH + H+ + 4-Acetamidobutanoate in the system. N4-Acetylaminobutanal:NAD+ oxidoreductase (EC 1.2.1.3), encoded by WP_003948365.1 or WP_003951158.1 or WP_008410488.1 or WP_003951987.1 or WP_003948551.1 or WP_003951171.1. Included by getKEGGModelFromOrganism (using HMMs)
- Oxygen + cis-4-Hydroxy-D-proline → Hydrogen peroxide + 1-Pyrroline-4-hydroxy-2-carboxylate in the system. cis-4-Hydroxy-D-proline:oxygen oxidoreductase (deaminating) (EC 1.4.3.3), encoded by WP_003952058.1. Included by getKEGGModelFromOrganism (using HMMs)
- H2O + NAD+ + L-4-Hydroxyglutamate semialdehyde → NADH + H+ + L-erythro-4-Hydroxyglutamate in the system. L-erythro-4-Hydroxyglutamate:NAD+ oxidoreductase (EC 1.2.1.88), encoded by WP_003951038.1. Included by getKEGGModelFromOrganism (using HMMs)
- H2O + Oxygen + gamma-L-Glutamylputrescine ⇌ Ammonia + Hydrogen peroxide + gamma-Glutamyl-gamma-aminobutyraldehyde in the system. rxn05124 (EC 1.4.3.-), encoded by WP_003951163.1 or WP_003949917.1. Included by getKEGGModelFromOrganism (using HMMs)
- H2O + NAD+ + gamma-Glutamyl-gamma-aminobutyraldehyde ⇌ NADH + H+ + 4-(L-gamma-Glutamylamino)butanoate in the system. 4-(gamma-L-glutamylamino)butanal:NAD+ oxidoreductase (EC 1.2.1.99), encoded by WP_003948365.1 or WP_003951158.1 or WP_008410350.1 or WP_008410488.1 or WP_003951987.1 or WP_003951171.1. Included by getKEGGModelFromOrganism (using HMMs)
- H2O + NADP+ + gamma-Glutamyl-gamma-aminobutyraldehyde ⇌ NADPH + H+ + 4-(L-gamma-Glutamylamino)butanoate in the system. 4-(gamma-L-glutamylamino)butanal:NADP+ oxidoreductase (EC 1.2.1.99), encoded by WP_003948365.1 or WP_003951158.1 or WP_008410350.1 or WP_008410488.1 or WP_003951987.1 or WP_003951171.1. Included by getKEGGModelFromOrganism (using HMMs)

Genes: WP_030309815.1, WP_003951038.1, WP_003948468.1, WP_003946898.1, WP_003951862.1, WP_003952090.1, WP_003948152.1, WP_003948858.1, WP_015507052.1, WP_003948365.1, WP_003951158.1, WP_008410488.1, WP_003951987.1, WP_003948551.1, WP_003951171.1, WP_008409424.1, WP_003952058.1, WP_008408116.1, WP_008416425.1, WP_003948151.1, WP_003951994.1, WP_015507248.1, WP_003946899.1, WP_003951485.1, WP_003948021.1, WP_003948665.1, WP_003951163.1, WP_003949917.1, WP_008410350.1, WP_003951150.1

Subsystem: Arginine and proline metabolism